AGORA2 Bacteroides nov ERR2221405: genome-scale metabolic model of Bacteroides nov ERR2221405 (version 2.01)
AGORA2 reconstructs the metabolism of human-associated microbes: drafts from KBase/ModelSEED refined with the DEMETER pipeline (Heinken et al. 2023, PMID 36658342).

The model has 1231 reactions, 1155 metabolites and 724 genes. Metabolites by compartment: cytosol 921, extracellular space 117, periplasm 117.

Subsystems (reactions, genes):
- Transport, periplasmatic: 233, 0
- Exchange/demand reaction: 124, 104
- Glycerophospholipid metabolism: 112, 19
- Fatty acid synthesis: 102, 17
- Nucleotide interconversion: 53, 29
- Cell wall biosynthesis: 30, 22
- Lipopolysaccharide biosynthesis: 30, 11
- Folate metabolism: 25, 22
- Valine, leucine, and isoleucine metabolism: 23, 13
- Glycolysis/gluconeogenesis: 23, 33
- Vitamin B12 metabolism: 21, 10
- Ubiquinone and other terpenoid-quinone biosynthesis: 20, 6
- Pentose phosphate pathway: 20, 21
- Arginine and proline metabolism: 19, 16
- Peptide metabolism: 18, 4
- Glycine, serine, alanine, and threonine metabolism: 18, 19
- Citric acid cycle: 16, 16
- Fructose and mannose metabolism: 16, 25
- Methionine and cysteine metabolism: 15, 17
- Starch and sucrose metabolism: 15, 35
- NAD metabolism: 15, 12
- Histidine metabolism: 14, 14
- Vitamin B6 metabolism: 13, 8
- Pyruvate metabolism: 13, 16
- Terpenoid backbone biosynthesis: 13, 8
- Pentose and glucuronate interconversions: 12, 13
- Aminosugar metabolism: 12, 36
- Purine synthesis: 12, 12
- Vitamin B2 metabolism: 12, 11
- Pyrimidine synthesis: 12, 18
- Reactions with no subsystem: 11, 3
- Phenylalanine metabolism: 11, 11
- CoA synthesis: 10, 8
- Alanine and aspartate metabolism: 10, 12
- Tryptophan metabolism: 9, 8
- Pyrimidine catabolism: 9, 7
- Purine catabolism: 8, 8
- Thiamine metabolism: 8, 8
- Glutamate metabolism: 7, 12
- Propanoate metabolism: 6, 13
- Lysine metabolism: 5, 4
- Plant polysaccharide degradation: 5, 7
- Inositol phosphate metabolism: 5, 5
- Nucleotide salvage pathway: 4, 3
- Biotin metabolism: 4, 9
- Transport, extracellular: 4, 0
- Cholesterol metabolism: 4, 3
- Galactose metabolism: 4, 45
- Glyoxylate and dicarboxylate metabolism: 4, 4
- Unassigned: 4, 9
- Fatty acid oxidation: 3, 8
- Urea cycle: 3, 2
- Butanoate metabolism: 3, 5
- Tyrosine metabolism: 3, 7
- ROS detoxification: 3, 9
- Aminobenzoate degradation: 2, 4
- Glutathione metabolism: 2, 4
- Nucleotide sugar metabolism: 2, 8
- Oxidative phosphorylation: 2, 0
- Others: 2, 2
- Sulfur metabolism: 2, 3
- Phosphonate and phosphinate metabolism: 1, 1
- Beta-alanine metabolism: 1, 1
- Benzoate degradation: 1, 2
- Methane metabolism: 1, 3
- tRNA Charging: 1, 1
- Tetrahydrobiopterin metabolism: 1, 1
- Miscellaneous: 1, 1
- Drug metabolism: 1, 0
- Squalene and cholesterol synthesis: 1, 2
- Aminophosphonate metabolism: 1, 1
- Lipoate metabolism: 1, 1